One subsystem of SRR9222406.asm1 (Gibbons-Lab/2021_microbiome_course_data), a genome-scale metabolic model of an organism or community that the file does not name: 4 reactions and 2 genes.
The model file names no subsystems; reactions are grouped by the subsystem or pathway that their identifiers have in BiGG, VMH, KEGG or MetaCyc, so a group may be only a fragment of its pathway.

- H2O + Xylan (4 backbone units, 1 glcur side chain) <=> D-Glucuronate + Xylotetraose in the cytosol. Alpha-glucuronidase, de-branching xylan, no gene assigned.
- 3 H2O + Xylotetraose <=> 4 D-Xylose in the cytosol. Exo-xylosidase, encoded by k141_478_371 or k141_761_94.
- 2 H2O + Xylotriose <=> 3 D-Xylose in the cytosol. Exo-xylosidase, encoded by k141_478_371 or k141_761_94.
- H2O + Xylobiose <=> 2 D-Xylose in the cytosol. Exo-xylosidase, encoded by k141_478_371 or k141_761_94.

Genes: k141_478_371, k141_761_94

Subsystem: Xylan Metabolism